Transport, ABC system in an organism or community that the file does not name
Subsystem of SRR9219825.asm1 (Gibbons-Lab/2021_microbiome_course_data), a genome-scale metabolic model of an organism or community that the file does not name. It holds 5 reactions and 11 genes.
The model file names no subsystems; reactions are grouped by the subsystem or pathway that their identifiers have in BiGG, VMH, KEGG or MetaCyc, so a group may be only a fragment of its pathway.

1. GABA transport via ABC system  periplasm
   4-Aminobutanoate [periplasm] + ATP [cytosol] + H2O [cytosol] → 4-Aminobutanoate [cytosol] + ADP [cytosol] + H+ [cytosol] + Phosphate [cytosol]
   Genes: k141_66_35

2. L Alaninylglutamate  LalaLglu  transport via ABC system  periplasm
   L-alanine-L-glutamate [periplasm] + ATP [cytosol] + H2O [cytosol] → L-alanine-L-glutamate [cytosol] + ADP [cytosol] + H+ [cytosol] + Phosphate [cytosol]
   Genes: (k141_20_556 and k141_51_121 and k141_51_89 and k141_66_150) or (k141_20_556 and k141_51_121 and k141_51_89 and k141_51_92 and k141_66_150) or (k141_20_556 and k141_51_121 and k141_51_89 and k141_59_38 and k141_66_150)

3. Phenylacetaldehyde transport via ABC system  periplasm
   ATP [cytosol] + H2O [cytosol] + Phenylacetaldehyde [periplasm] → ADP [cytosol] + H+ [cytosol] + Phenylacetaldehyde [cytosol] + Phosphate [cytosol]
   Genes: k141_18_14

4. Phenyl ethylamine transport via ABC system  periplasm
   ATP [cytosol] + H2O [cytosol] + Phenethylamine [periplasm] → ADP [cytosol] + H+ [cytosol] + Phenethylamine [cytosol] + Phosphate [cytosol]
   Genes: k141_18_14

5. Urea transport via ABC system (periplasm)
   ATP [cytosol] + H2O [cytosol] + Urea [periplasm] → ADP [cytosol] + H+ [cytosol] + Phosphate [cytosol] + Urea [cytosol]
   Genes: k141_38_20 and k141_38_22 and k141_38_23

Genes: k141_66_35, k141_20_556, k141_51_121, k141_51_89, k141_66_150, k141_51_92, k141_59_38, k141_18_14, k141_38_20, k141_38_22, k141_38_23